A KEGG organism pathway
Organism: Rhodococcus sp. PAMC28705 (Prokaryotes > Bacteria > Actinomycetota > Rhodococcus)
Derived from the reference map by orthology, which does not show that the pathway is active here.
Only part of this genome's gene assignments is listed here.

[Reactions]
Pyruvate + L-Aspartate 4-semialdehyde => (2S,4S)-4-Hydroxy-2,3,4,5-tetrahydrodipicolinate. L-Aspartate 4-semialdehyde + Pyruvate <=> (2S,4S)-4-Hydroxy-2,3,4,5-tetrahydrodipicolinate + H2O (R10147, EC 4.3.3.7). Catalysed by 4-hydroxy-tetrahydrodipicolinate synthase: dapA (E5769_12420).

[Other genes on the map]
E5769_02305: aspartate-semialdehyde dehydrogenase [K00133; EC 1.2.1.11]

Name of this pathway: Monobactam biosynthesis - Rhodococcus sp. PAMC28705
KEGG pathway rhpm00261
Class: Metabolism > Biosynthesis of other secondary metabolites
